AGORA2 Escherichia coli STEC 7v: Purine synthesis
Organism: Escherichia coli STEC 7v
13 reactions and 12 genes.

1. adenylsuccinate lyase, EC 4.3.2.2
   N6-(1,2-Dicarboxyethyl)-AMP <-> AMP + Fumarate  (cytosol)
   Genes: ECSTEC7V_RS06440
   Rhea 16856; KEGG R01083; MetaNetX MNXR95493

2. adenylosuccinate lyase, EC 4.3.2.2
   (S)-2-[5-Amino-1-(5-phospho-D-ribosyl)imidazole-4-carboxamido]succinate <-> 5-Amino-1-(5-Phospho-D-ribosyl)imidazole-4-carboxamide + Fumarate  (cytosol)
   Genes: ECSTEC7V_RS06440
   MetaNetX MNXR95494

3. Phosphoribosylaminoimidazolecarboxamide Formyltransferase, EC 2.1.2.3
   10-Formyltetrahydrofolate + 5-Amino-1-(5-Phospho-D-ribosyl)imidazole-4-carboxamide <-> 5-Formamido-1-(5-phospho-D-ribosyl)imidazole-4-carboxamide + 5,6,7,8-Tetrahydrofolate  (cytosol)
   Genes: 754082.3.4596_12.peg
   Rhea 22195; KEGG R04560; MetaNetX MNXR95639

4. IMP Cyclohydrolase, EC 2.1.2.3, 3.5.4.10
   H2O + IMP <-> 5-Formamido-1-(5-phospho-D-ribosyl)imidazole-4-carboxamide  (cytosol)
   Genes: 754082.3.4596_12.peg
   Rhea 18448; KEGG R01127; MetaNetX MNXR100783

5. Glutamine Phosphoribosyldiphosphate Amidotransferase, EC 2.4.2.14
   L-glutamine + H2O + 5-Phospho-alpha-D-ribose 1-diphosphate -> L-glutamate + Diphosphate + 5-Phospho-beta-D-ribosylamine  (cytosol)
   Genes: 754082.3.2697.peg
   Rhea 14908; KEGG R01072; MetaNetX MNXR100287

6. phosphoribosylglycinamide synthetase, EC 6.3.4.13
   ATP + Glycine + 5-Phospho-beta-D-ribosylamine -> ADP + N1-(5-Phospho-D-ribosyl)glycinamide + H+ + phosphate  (cytosol)
   Genes: 754082.3.4595.peg
   MetaNetX MNXR69784

7. phosphoribosylglycinamide formyltransferase, irreversible, EC 2.1.2.2
   10-Formyltetrahydrofolate + N1-(5-Phospho-D-ribosyl)glycinamide -> N2-Formyl-N1-(5-phospho-D-ribosyl)glycinamide + H+ + 5,6,7,8-Tetrahydrofolate  (cytosol)
   Genes: 754082.3.2183_4.peg or 754082.3.2933_3.peg
   MetaNetX MNXR2551

8. Phosphoribosylformylglycinamidine Synthase, EC 6.3.5.3
   ATP + N2-Formyl-N1-(5-phospho-D-ribosyl)glycinamide + L-glutamine + H2O -> ADP + 2-(Formamido)-N1-(5-phospho-D-ribosyl)acetamidine + L-glutamate + H+ + phosphate  (cytosol)
   Genes: 754082.3.3048_5_6.peg or 754082.3.3048_5_6.peg
   MetaNetX MNXR103165

9. phosphoribosylaminoimidazole synthase, EC 6.3.3.1
   ATP + 2-(Formamido)-N1-(5-phospho-D-ribosyl)acetamidine -> ADP + 5-amino-1-(5-phospho-D-ribosyl)imidazole + 2 H+ + phosphate  (cytosol)
   Genes: 754082.3.2932_8.peg
   MetaNetX MNXR103157

10. Phosphoribosylaminoimidazole carboxylase, EC 4.1.1.21
   5-amino-1-(5-phospho-D-ribosyl)imidazole + ATP + Bicarbonate -> 5-amino-1-(5-phospho-D-ribosyl)imidazole-4-carboxylate + ADP + H+ + phosphate  (cytosol)
   Genes: 754082.3.642_9.peg
   MetaNetX MNXR79878

11. phosphoribosylaminoimidazolesuccinocarboxamide synthase, EC 6.3.2.6
   5-amino-1-(5-phospho-D-ribosyl)imidazole-4-carboxylate + L-aspartate + ATP -> (S)-2-[5-Amino-1-(5-phospho-D-ribosyl)imidazole-4-carboxamido]succinate + ADP + H+ + phosphate  (cytosol)
   Genes: 754082.3.2908_10.peg
   MetaNetX MNXR103158

12. GAR transformylase-T, EC 2.1.2.-
   ATP + Formate + N1-(5-Phospho-D-ribosyl)glycinamide -> ADP + N2-Formyl-N1-(5-phospho-D-ribosyl)glycinamide + H+ + phosphate  (cytosol)
   Genes: ECSTEC7V_RS11240
   MetaNetX MNXR2552

13. Insosine Kinase, EC 2.7.1.73
   ATP + Inosine -> ADP + H+ + IMP  (cytosol)
   Genes: ECSTEC7V_RS02880
   Rhea 21143; KEGG R01131; MetaNetX MNXR100845